# Cardiolipin Biosynthesis CL(18:2(9Z,12Z)/18:2(9Z,12Z)/18:1(11Z)/18:1(9Z)) (SMP0071808, PW072824)

Organism: Mus musculus
Category: Metabolic
Propagated by homology from PW030272

## Summary
Cardiolipin (CL) is an important component of the inner mitochondrial membrane where it constitutes about 20% of the total lipid composition. It is essential for the optimal function of numerous enzymes that are involved in mitochondrial energy metabolism (Wikipedia). Cardiolipin biosynthesis occurs mainly in the mitochondria, but there also exists an alternative synthesis route for CDP-diacylglycerol that takes place in the endoplasmic reticulum. This second route may supplement this pathway. All membrane-localized enzymes are coloured dark green in the image. First, dihydroxyacetone phosphate (or glycerone phosphate) from glycolysis is used by the cytosolic enzyme glycerol-3-phosphate dehydrogenase [NAD(+)] to synthesize sn-glycerol 3-phosphate. Second, the mitochondrial outer membrane enzyme glycerol-3-phosphate acyltransferase esterifies an acyl-group to the sn-1 position of sn-glycerol 3-phosphate to form 1-acyl-sn-glycerol 3-phosphate (lysophosphatidic acid or LPA). Third, the enzyme 1-acyl-sn-glycerol-3-phosphate acyltransferase converts LPA into phosphatidic acid (PA or 1,2-diacyl-sn-glycerol 3-phosphate) by esterifying an acyl-group to the sn-2 position of the glycerol backbone. PA is then transferred to the inner mitochondrial membrane to continue cardiolipin synthesis. Fourth, magnesium-dependent phosphatidate cytidylyltransferase catalyzes the conversion of PA into CDP-diacylglycerol. Fifth, CDP-diacylglycerol--glycerol-3-phosphate 3-phosphatidyltransferase synthesizes phosphatidylglycerophosphate (PGP). Sixth, phosphatidylglycerophosphatase and protein-tyrosine phosphatase dephosphorylates PGP to form phosphatidylglycerol (PG). Last, cardiolipin synthase catalyzes the synthesis of cardiolipin by transferring a phosphatidyl group from a second CDP-diacylglycerol to PG. It requires a divalent metal cation cofactor.

## Proteins
Glycerol-3-phosphate acyltransferase 1, mitochondrial (Gpam, Q61586); Phosphatidylglycerophosphatase and protein-tyrosine phosphatase 1 (Ptpmt1, Q66GT5); CDP-diacylglycerol--glycerol-3-phosphate 3-phosphatidyltransferase, mitochondrial (Pgs1, Q8BHF7); Phosphatidate cytidylyltransferase 2 (Cds2, Q99L43); 1-acyl-sn-glycerol-3-phosphate acyltransferase epsilon (Agpat5, Q9D1E8); Cardiolipin synthase (CMP-forming) (Crls1, Q80ZM8); Glycerol-3-phosphate dehydrogenase [NAD(+)], cytoplasmic (Gpd1, P13707)

## Metabolites
CDP-DG(18:1(11Z)/18:1(9Z)); CDP-DG(18:2(9Z,12Z)/18:2(9Z,12Z)); CL(18:2(9Z,12Z)/18:2(9Z,12Z)/18:1(11Z)/18:1(9Z)); Coenzyme A; Cytidine monophosphate; Cytidine triphosphate; Dihydroxyacetone phosphate; Glycerol 3-phosphate; Hydrogen Ion; LPA(18:2(9Z,12Z)/0:0); Linoleoyl-CoA; NAD; NADH; PA(18:2(9Z,12Z)/18:2(9Z,12Z)); PG(18:2(9Z,12Z)/18:2(9Z,12Z)); PGP(18:2(9Z,12Z)/18:2(9Z,12Z)); Phosphate; Pyrophosphate; Water

## Reactions and transport
1. NADH + Dihydroxyacetone phosphate + Hydrogen Ion => NAD + Glycerol 3-phosphate; catalysed by Glycerol-3-phosphate dehydrogenase [NAD(+)], cytoplasmic (Gpd1)
2. Linoleoyl-CoA + Glycerol 3-phosphate => Coenzyme A + LPA(18:2(9Z,12Z)/0:0); catalysed by Glycerol-3-phosphate acyltransferase 1, mitochondrial (Gpam)
3. Linoleoyl-CoA + LPA(18:2(9Z,12Z)/0:0) => Coenzyme A + PA(18:2(9Z,12Z)/18:2(9Z,12Z)); catalysed by 1-acyl-sn-glycerol-3-phosphate acyltransferase epsilon (Agpat5)
4. Transport: PA(18:2(9Z,12Z)/18:2(9Z,12Z)) [Mitochondrial Outer Membrane] => PA(18:2(9Z,12Z)/18:2(9Z,12Z)) [Mitochondrial Inner Membrane]
5. Cytidine triphosphate + PA(18:2(9Z,12Z)/18:2(9Z,12Z)) => CDP-DG(18:2(9Z,12Z)/18:2(9Z,12Z)) + Pyrophosphate; catalysed by Phosphatidate cytidylyltransferase 2 (Cds2); EC 2.7.7.41
6. CDP-DG(18:2(9Z,12Z)/18:2(9Z,12Z)) + Glycerol 3-phosphate => Cytidine monophosphate + PGP(18:2(9Z,12Z)/18:2(9Z,12Z)); catalysed by CDP-diacylglycerol--glycerol-3-phosphate 3-phosphatidyltransferase, mitochondrial (Pgs1); EC 2.7.8.5
7. Water + PGP(18:2(9Z,12Z)/18:2(9Z,12Z)) => Phosphate + PG(18:2(9Z,12Z)/18:2(9Z,12Z)); catalysed by Phosphatidylglycerophosphatase and protein-tyrosine phosphatase 1 (Ptpmt1)
8. CDP-DG(18:1(11Z)/18:1(9Z)) + PG(18:2(9Z,12Z)/18:2(9Z,12Z)) => CL(18:2(9Z,12Z)/18:2(9Z,12Z)/18:1(11Z)/18:1(9Z)) + Cytidine monophosphate; catalysed by Cardiolipin synthase (CMP-forming) (Crls1)

## Linked pathways
Glycolysis via Dihydroxyacetone phosphate

## References
PMID 22409430